Chlorocyclohexane and chlorobenzene degradation in Thermus thermophilus (strain HB27 / ATCC BAA-163 / DSM 7039)
Subsystem of Path2Models BMID000000140556, a genome-scale metabolic model of Thermus thermophilus (strain HB27 / ATCC BAA-163 / DSM 7039). It holds 5 reactions and 4 genes.
The model assigns no subsystems; reactions are grouped by the KEGG pathway of their KEGG reaction, so a group may be only a fragment of its pathway. Arrows are two-way because the pipeline did not curate directions.

reaction | equation | compartment | EC | gene rule | PMID
R05406 | H(+) + 5-Chloro-2-hydroxymuconic semialdehyde ⇌ 4-chlorocatechol + dioxygen | intracellular | 1.13.11.2 | TTC0596 | -
benzene,NADH:oxygene 1,2-oxidoreductase | H(+) + NADH(2-) + benzene + dioxygen ⇌ cis-1,2-dihydrobenzene-1,2-diol + NAD(+) | intracellular | 1.14.12.3 | TTC1490 | -
R05390 | H(+) + 3-chloro-cis,cis-muconate(2-) ⇌ CO(2) + Cl(-) + protoanemonin | intracellular | 5.5.1.1 | TTC1473 | -
4-carboxymethylenebut-2-en-4-olide lactonohydrolase | H2O + trans-dienelactone ⇌ H(+) + maleylacetate | intracellular | 3.1.1.45 | MetaCyc_GCAT_386_MONOMER | -
4-Carboxymethylenebut-2-en-4-olide lactonohydrolase | H2O + 4-carboxylatomethylenebut-2-en-4-olide ⇌ H(+) + maleylacetate | intracellular | 3.1.1.45 | MetaCyc_GCAT_386_MONOMER | -

Genes: TTC1490, TTC0596, TTC1473, MetaCyc_GCAT_386_MONOMER